De Novo Triacylglycerol Biosynthesis TG(20:4(5Z,8Z,11Z,14Z)/22:1(13Z)/22:5(7Z,10Z,13Z,16Z,19Z)) (SMP0024850, PW025725)

Organism: Homo sapiens
Category: Metabolic

Summary:
A triglyceride (TG, triacylglycerol, TAG, or triacylglyceride) is an ester derived from glycerol and three fatty acids. Triglycerides are the main constituents of body fat in humans and other animals, as well as vegetable fat. They are also present in the blood to enable the bidirectional transference of adipose fat and blood glucose from the liver, and are a major component of human skin oils. (Wikipedia) De novo biosynthesis of triglycerides is also known as the phosphatidic acid pathway, and it is mainly associated with the liver and adipose tissue. All membrane-localized enzymes are coloured dark green in the image. First, dihydroxyacetone phosphate (or glycerone phosphate) from glycolysis is used by the cytosolic enzyme glycerol-3-phosphate dehydrogenase [NAD(+)] to synthesize sn-glycerol 3-phosphate. Second, the mitochondrial outer membrane enzyme glycerol-3-phosphate acyltransferase esterifies an acyl-group to the sn-1 position of sn-glycerol 3-phosphate to form 1-acyl-sn-glycerol 3-phosphate (lysophosphatidic acid or LPA). The next three steps are localized to the endoplasmic reticulum membrane. The enzyme 1-acyl-sn-glycerol-3-phosphate acyltransferase converts LPA into phosphatidic acid (1,2-diacyl-sn-glycerol 3-phosphate) by esterifying an acyl-group to the sn-2 position of the glycerol backbone. Next, magnesium-dependent phosphatidate phosphatase catalyzes the conversion of phosphatidic acid into diacylglycerol. Last, the enzyme diacylglycerol O-acyltransferase synthesizes triacylglycerol from diacylglycerol and a fatty acyl-CoA.

Proteins:
Glycerol-3-phosphate acyltransferase 1, mitochondrial (GPAM, Q9HCL2); Glycerol-3-phosphate dehydrogenase [NAD(+)], cytoplasmic (GPD1, P21695); 1-acyl-sn-glycerol-3-phosphate acyltransferase alpha (AGPAT1, Q99943); Diacylglycerol O-acyltransferase 1 (DGAT1, O75907); Phosphatidate phosphatase LPIN1 (LPIN1, Q14693)

Metabolites:
Arachidonyl-CoA; Clupanodonoyl-CoA; Coenzyme A; DG(20:4(5Z,8Z,11Z,14Z)/22:1(13Z)/0:0); Dihydroxyacetone phosphate; Erucoyl-CoA; Glycerol 3-phosphate; Hydrogen Ion; LPA(20:4(5Z,8Z,11Z,14Z)/0:0); NAD; NADH; PA(20:4(5Z,8Z,11Z,14Z)/22:1(13Z)); Phosphate; TG(20:4(5Z,8Z,11Z,14Z)/22:1(13Z)/22:5(7Z,10Z,13Z,16Z,19Z)); Water

Steps:
1. NADH + Dihydroxyacetone phosphate + Hydrogen Ion => NAD + Glycerol 3-phosphate; catalyst: Glycerol-3-phosphate dehydrogenase [NAD(+)], cytoplasmic (GPD1)
2. Arachidonyl-CoA + Glycerol 3-phosphate => Coenzyme A + LPA(20:4(5Z,8Z,11Z,14Z)/0:0); catalyst: Glycerol-3-phosphate acyltransferase 1, mitochondrial (GPAM)
3. LPA(20:4(5Z,8Z,11Z,14Z)/0:0) + Erucoyl-CoA => Coenzyme A + PA(20:4(5Z,8Z,11Z,14Z)/22:1(13Z)); catalyst: 1-acyl-sn-glycerol-3-phosphate acyltransferase alpha (AGPAT1)
4. PA(20:4(5Z,8Z,11Z,14Z)/22:1(13Z)) + Water => DG(20:4(5Z,8Z,11Z,14Z)/22:1(13Z)/0:0) + Phosphate; catalyst: Phosphatidate phosphatase LPIN1 (LPIN1)
5. Clupanodonoyl-CoA + DG(20:4(5Z,8Z,11Z,14Z)/22:1(13Z)/0:0) => Coenzyme A + TG(20:4(5Z,8Z,11Z,14Z)/22:1(13Z)/22:5(7Z,10Z,13Z,16Z,19Z)); catalyst: Diacylglycerol O-acyltransferase 1 (DGAT1)

Linked pathways:
Glycolysis via Dihydroxyacetone phosphate

References:
PMID 18238778, PMID 21873652, PMID 16214399, PMID 8944226, PMID 24549054, PMID 7772607, PMID 14702039, PMID 17974005